One subsystem of m9-EX_glc_e:7.44Context_Model (extrevaro/e-merlin), a genome-scale metabolic model of Pseudomonas putida KT2440: 16 reactions and 19 genes.
The model file names no subsystems; reactions are grouped by the subsystem or pathway that their identifiers have in BiGG, VMH, KEGG or MetaCyc, so a group may be only a fragment of its pathway.

1. Homoserine O trans acetylase, EC 2.3.1.31
   Acetyl-CoA + L-Homoserine <-> O Acetyl L homoserine C6H11NO4 + Coenzyme A  (cytosol)
   Genes: PP_5097 and PP_5098

2. O acetylhomoserine  thiol  lyase, EC 2.5.1.49
   O Acetyl L homoserine C6H11NO4 + Hydrogen sulfide -> Acetate + H+ + L-Homocysteine  (cytosol)
   Genes: PP_2001 or PP_2528

3. Cystathionine beta synthase, EC 4.2.1.22
   L-Homocysteine + L-Serine -> L-Cystathionine + H2O  (cytosol)
   Genes: PP_0658

4. Cystathionine g lyase, EC 4.4.1.1
   L-Cystathionine + H2O -> 2-Oxobutanoate + L-Cysteine + Ammonium  (cytosol)
   Genes: PP_0659 or PP_4594

5. O-succinylhomoserine lyase (L-cysteine), EC 2.5.1.48
   L-Cysteine + O-Succinyl-L-homoserine -> L-Cystathionine + H+ + Succinate  (cytosol)
   Genes: PP_0659 or PP_4594

6. Homocysteine S-methyltransferase, EC 2.1.1, 2.1.1.10
   S-Adenosyl-L-methionine + L-Homocysteine -> S-Adenosyl-L-homocysteine + H+ + L-Methionine  (cytosol)
   Genes: PP_0658

7. Adenosylhomocysteinase, EC 3.3.1.1
   S-Adenosyl-L-homocysteine + H2O <-> Adenosine + L-Homocysteine  (cytosol)
   Genes: PP_4976

8. Homocysteine Methyltransferase, EC 2.1.1.10
   L-Homocysteine + S-Methyl-L-methionine -> H+ + 2 L-Methionine  (cytosol)
   Genes: PP_0658

9. Methionine adenosyltransferase, EC 2.5.1.6
   ATP C10H12N5O13P3 + H2O + L-Methionine -> S-Adenosyl-L-methionine + Phosphate + Diphosphate  (cytosol)
   Genes: PP_4967

10. Cytosine 5 methyltransferase, EC 2.1.1.37
   S-Adenosyl-L-methionine + Cytosine <-> 5-Methylcytosine + S-Adenosyl-L-homocysteine + H+  (cytosol)
   Genes: PP_3989

11. Methionine g lyase, EC 4.4.1.11
   H2O + L-Methionine -> 2-Oxobutanoate + Methanethiol CH4S + Ammonium  (cytosol)
   Genes: PP_1308

12. L-amino acid N-acyltransferase
   Acetyl-CoA + L-Methionine <-> Coenzyme A + H+ + N-Acetylmethionine  (cytosol)
   Genes: PP_4846

13. Methionine synthase, EC 2.1.1.13
   5-Methyltetrahydrofolate + L-Homocysteine -> H+ + L-Methionine + 5,6,7,8-Tetrahydrofolate  (cytosol)
   Genes: PP_2375 or PP_2698

14. L-methionine-S-oxide reductase, EC 1.8.4.13, 1.8.4.14
   L-Methionine Sulfoxide + Reduced thioredoxin -> H2O + L-Methionine + Oxidized thioredoxin  (cytosol)
   Genes: (PP_0336 and PP_0510) or (PP_0336 and PP_5069) or (PP_0336 and PP_5215) or (PP_0510 and PP_1877) or (PP_1877 and PP_5069) or (PP_1877 and PP_5215)

15. L-methionine-R-sulfoxide reductase, EC 1.8.4.14
   L-methionine-R-sulfoxide + Reduced thioredoxin -> H2O + L-Methionine + Oxidized thioredoxin  (cytosol)
   Genes: (PP_0336 and PP_0510) or (PP_0336 and PP_5069) or (PP_0336 and PP_5215) or (PP_0510 and PP_1877) or (PP_1877 and PP_5069) or (PP_1877 and PP_5215)

16. O-succinylhomoserine lyase (H2S), EC 2.5.1.-, 2.5.1.48
   Hydrogen sulfide + O-Succinyl-L-homoserine -> H+ + L-Homocysteine + Succinate  (cytosol)
   Genes: PP_2528

Genes: PP_0659, PP_4594, PP_0658, PP_5097, PP_5098, PP_4967, PP_1308, PP_2375, PP_2698, PP_0336, PP_0510, PP_5069, PP_5215, PP_1877, PP_2528, PP_4846, PP_4976, PP_2001, PP_3989

Subsystem: Methionine Metabolism